Fatty acid biosynthesis - Helicobacter pylori ELS37
KEGG pathway hpe00061
Organism: Helicobacter pylori ELS37 (Prokaryotes > Bacteria > Campylobacterota > Helicobacter)
Derived from the reference map by orthology, which does not show that the pathway is active here.
Class: Metabolism > Lipid metabolism

Fatty acid biosynthesis, elongation (module M00083, complete in this genome)
(1) Acetyl-[acyl-carrier protein] + Malonyl-[acyl-carrier protein] => Acetoacetyl-[acp]. Acetyl-[acyl-carrier protein] + Malonyl-[acyl-carrier protein] <=> Acetoacetyl-[acp] + CO2 + Acyl-carrier protein (R04355, EC 2.3.1.179). Catalysed by 3-oxoacyl-[acyl-carrier-protein] synthase II: HPELS_03780.
(2) Acetoacetyl-[acp] <=> (3R)-3-Hydroxybutanoyl-[acyl-carrier protein]. (3R)-3-Hydroxybutanoyl-[acyl-carrier protein] + NADP+ <=> Acetoacetyl-[acp] + NADPH + H+ (R04533, EC 1.1.1.100). Catalysed by 3-oxoacyl-[acyl-carrier protein] reductase: fabG (HPELS_03770).
(3) (3R)-3-Hydroxybutanoyl-[acyl-carrier protein] <=> But-2-enoyl-[acyl-carrier protein]. (3R)-3-Hydroxybutanoyl-[acyl-carrier protein] <=> But-2-enoyl-[acyl-carrier protein] + H2O (R04428, EC 4.2.1.59). Catalysed by 3-hydroxyacyl-[acyl-carrier-protein] dehydratase: fabZ (HPELS_07145).
(4) But-2-enoyl-[acyl-carrier protein] <=> Butyryl-[acp]. Butyryl-[acp] + NAD+ <=> But-2-enoyl-[acyl-carrier protein] + NADH + H+ (R04429, EC 1.3.1.9). Catalysed by enoyl-[acyl-carrier protein] reductase I: HPELS_05810. Alternatively: Butyryl-[acp] + NADP+ <=> But-2-enoyl-[acyl-carrier protein] + NADPH + H+ (R04430, EC 1.3.1.10). Catalysed by enoyl-[acyl-carrier protein] reductase I: HPELS_05810.
(5) Butyryl-[acp] + Malonyl-[acyl-carrier protein] => 3-Oxohexanoyl-[acp]. Butyryl-[acp] + Malonyl-[acyl-carrier protein] <=> 3-Oxohexanoyl-[acp] + CO2 + Acyl-carrier protein (R04952, EC 2.3.1.179). Catalysed by 3-oxoacyl-[acyl-carrier-protein] synthase II: HPELS_03780.
(6) 3-Oxohexanoyl-[acp] <=> (3R)-3-Hydroxyhexanoyl-[acyl-carrier protein]. (3R)-3-Hydroxyhexanoyl-[acyl-carrier protein] + NADP+ <=> 3-Oxohexanoyl-[acp] + NADPH + H+ (R04953, EC 1.1.1.100). Catalysed by 3-oxoacyl-[acyl-carrier protein] reductase: fabG.
(7) (3R)-3-Hydroxyhexanoyl-[acyl-carrier protein] <=> trans-Hex-2-enoyl-[acp]. (3R)-3-Hydroxyhexanoyl-[acyl-carrier protein] <=> trans-Hex-2-enoyl-[acp] + H2O (R04954, EC 4.2.1.59). Catalysed by 3-hydroxyacyl-[acyl-carrier-protein] dehydratase: fabZ.
(8) trans-Hex-2-enoyl-[acp] <=> Hexanoyl-[acp]. Hexanoyl-[acp] + NAD+ <=> trans-Hex-2-enoyl-[acp] + NADH + H+ (R04955, EC 1.3.1.9). Catalysed by enoyl-[acyl-carrier protein] reductase I: HPELS_05810. Alternatively: Hexanoyl-[acp] + NADP+ <=> trans-Hex-2-enoyl-[acp] + NADPH + H+ (R04956, EC 1.3.1.10). Catalysed by enoyl-[acyl-carrier protein] reductase I: HPELS_05810.
(9) Hexanoyl-[acp] + Malonyl-[acyl-carrier protein] => 3-Oxooctanoyl-[acp]. Hexanoyl-[acp] + Malonyl-[acyl-carrier protein] <=> 3-Oxooctanoyl-[acp] + CO2 + Acyl-carrier protein (R04957, EC 2.3.1.179). Catalysed by 3-oxoacyl-[acyl-carrier-protein] synthase II: HPELS_03780.
(10) 3-Oxooctanoyl-[acp] <=> (3R)-3-Hydroxyoctanoyl-[acyl-carrier protein]. (3R)-3-Hydroxyoctanoyl-[acyl-carrier protein] + NADP+ <=> 3-Oxooctanoyl-[acp] + NADPH + H+ (R04536, EC 1.1.1.100). Catalysed by 3-oxoacyl-[acyl-carrier protein] reductase: fabG.
(11) (3R)-3-Hydroxyoctanoyl-[acyl-carrier protein] <=> trans-Oct-2-enoyl-[acp]. (3R)-3-Hydroxyoctanoyl-[acyl-carrier protein] <=> trans-Oct-2-enoyl-[acp] + H2O (R04537, EC 4.2.1.59). Catalysed by 3-hydroxyacyl-[acyl-carrier-protein] dehydratase: fabZ.
(12) trans-Oct-2-enoyl-[acp] <=> Octanoyl-[acp]. Octanoyl-[acp] + NAD+ <=> trans-Oct-2-enoyl-[acp] + NADH + H+ (R04958, EC 1.3.1.9). Catalysed by enoyl-[acyl-carrier protein] reductase I: HPELS_05810. Alternatively: Octanoyl-[acp] + NADP+ <=> trans-Oct-2-enoyl-[acp] + NADPH + H+ (R04959, EC 1.3.1.10). Catalysed by enoyl-[acyl-carrier protein] reductase I: HPELS_05810.
(13) Octanoyl-[acp] + Malonyl-[acyl-carrier protein] => 3-Oxodecanoyl-[acp]. Octanoyl-[acp] + Malonyl-[acyl-carrier protein] <=> 3-Oxodecanoyl-[acp] + CO2 + Acyl-carrier protein (R04960, EC 2.3.1.179). Catalysed by 3-oxoacyl-[acyl-carrier-protein] synthase II: HPELS_03780.
(14) 3-Oxodecanoyl-[acp] <=> (3R)-3-Hydroxydecanoyl-[acyl-carrier protein]. (3R)-3-Hydroxydecanoyl-[acyl-carrier protein] + NADP+ <=> 3-Oxodecanoyl-[acp] + NADPH (R04534, EC 1.1.1.100). Catalysed by 3-oxoacyl-[acyl-carrier protein] reductase: fabG.
(15) (3R)-3-Hydroxydecanoyl-[acyl-carrier protein] <=> trans-Dec-2-enoyl-[acp]. (3R)-3-Hydroxydecanoyl-[acyl-carrier protein] <=> trans-Dec-2-enoyl-[acp] + H2O (R04535, EC 4.2.1.59). Catalysed by 3-hydroxyacyl-[acyl-carrier-protein] dehydratase: fabZ.
(16) trans-Dec-2-enoyl-[acp] <=> Decanoyl-[acp]. Decanoyl-[acp] + NAD+ <=> trans-Dec-2-enoyl-[acp] + NADH + H+ (R04961, EC 1.3.1.9). Catalysed by enoyl-[acyl-carrier protein] reductase I: HPELS_05810. Alternatively: Decanoyl-[acp] + NADP+ <=> trans-Dec-2-enoyl-[acp] + NADPH + H+ (R04962, EC 1.3.1.10). Catalysed by enoyl-[acyl-carrier protein] reductase I: HPELS_05810.
(17) Decanoyl-[acp] + Malonyl-[acyl-carrier protein] => 3-Oxododecanoyl-[acp]. Decanoyl-[acp] + Malonyl-[acyl-carrier protein] <=> 3-Oxododecanoyl-[acp] + CO2 + Acyl-carrier protein (R04963, EC 2.3.1.179). Catalysed by 3-oxoacyl-[acyl-carrier-protein] synthase II: HPELS_03780.
(18) 3-Oxododecanoyl-[acp] <=> (3R)-3-Hydroxydodecanoyl-[acyl-carrier protein]. (3R)-3-Hydroxydodecanoyl-[acyl-carrier protein] + NADP+ <=> 3-Oxododecanoyl-[acp] + NADPH + H+ (R04964, EC 1.1.1.100). Catalysed by 3-oxoacyl-[acyl-carrier protein] reductase: fabG.
(19) (3R)-3-Hydroxydodecanoyl-[acyl-carrier protein] <=> trans-Dodec-2-enoyl-[acp]. (3R)-3-Hydroxydodecanoyl-[acyl-carrier protein] <=> trans-Dodec-2-enoyl-[acp] + H2O (R04965, EC 4.2.1.59). Catalysed by 3-hydroxyacyl-[acyl-carrier-protein] dehydratase: fabZ.
(20) trans-Dodec-2-enoyl-[acp] <=> Dodecanoyl-[acyl-carrier protein]. Dodecanoyl-[acyl-carrier protein] + NAD+ <=> trans-Dodec-2-enoyl-[acp] + NADH + H+ (R04724, EC 1.3.1.9). Catalysed by enoyl-[acyl-carrier protein] reductase I: HPELS_05810. Alternatively: Dodecanoyl-[acyl-carrier protein] + NADP+ <=> trans-Dodec-2-enoyl-[acp] + NADPH + H+ (R04725, EC 1.3.1.10). Catalysed by enoyl-[acyl-carrier protein] reductase I: HPELS_05810.
(21) Dodecanoyl-[acyl-carrier protein] + Malonyl-[acyl-carrier protein] => 3-Oxotetradecanoyl-[acp]. Dodecanoyl-[acyl-carrier protein] + Malonyl-[acyl-carrier protein] <=> 3-Oxotetradecanoyl-[acp] + CO2 + Acyl-carrier protein (R04726, EC 2.3.1.179). Catalysed by 3-oxoacyl-[acyl-carrier-protein] synthase II: HPELS_03780.
(22) 3-Oxotetradecanoyl-[acp] <=> (3R)-3-Hydroxytetradecanoyl-[acyl-carrier protein]. (3R)-3-Hydroxytetradecanoyl-[acyl-carrier protein] + NADP+ <=> 3-Oxotetradecanoyl-[acp] + NADPH + H+ (R04566, EC 1.1.1.100). Catalysed by 3-oxoacyl-[acyl-carrier protein] reductase: fabG.
(23) (3R)-3-Hydroxytetradecanoyl-[acyl-carrier protein] <=> trans-Tetradec-2-enoyl-[acp]. (3R)-3-Hydroxytetradecanoyl-[acyl-carrier protein] <=> trans-Tetradec-2-enoyl-[acp] + H2O (R04568, EC 4.2.1.59). Catalysed by 3-hydroxyacyl-[acyl-carrier-protein] dehydratase: fabZ.
(24) trans-Tetradec-2-enoyl-[acp] <=> Tetradecanoyl-[acp]. Tetradecanoyl-[acp] + NAD+ <=> trans-Tetradec-2-enoyl-[acp] + NADH + H+ (R04966, EC 1.3.1.9). Catalysed by enoyl-[acyl-carrier protein] reductase I: HPELS_05810. Alternatively: Tetradecanoyl-[acp] + NADP+ <=> trans-Tetradec-2-enoyl-[acp] + NADPH + H+ (R04967, EC 1.3.1.10). Catalysed by enoyl-[acyl-carrier protein] reductase I: HPELS_05810.
(25) Tetradecanoyl-[acp] + Malonyl-[acyl-carrier protein] => 3-Oxohexadecanoyl-[acp]. Tetradecanoyl-[acp] + Malonyl-[acyl-carrier protein] <=> 3-Oxohexadecanoyl-[acp] + CO2 + Acyl-carrier protein (R04968, EC 2.3.1.179). Catalysed by 3-oxoacyl-[acyl-carrier-protein] synthase II: HPELS_03780.
(26) 3-Oxohexadecanoyl-[acp] <=> (3R)-3-Hydroxypalmitoyl-[acyl-carrier protein]. (3R)-3-Hydroxypalmitoyl-[acyl-carrier protein] + NADP+ <=> 3-Oxohexadecanoyl-[acp] + NADPH + H+ (R04543, EC 1.1.1.100). Catalysed by 3-oxoacyl-[acyl-carrier protein] reductase: fabG.
(27) (3R)-3-Hydroxypalmitoyl-[acyl-carrier protein] <=> trans-Hexadec-2-enoyl-[acp]. (3R)-3-Hydroxypalmitoyl-[acyl-carrier protein] <=> trans-Hexadec-2-enoyl-[acp] + H2O (R04544, EC 4.2.1.59). Catalysed by 3-hydroxyacyl-[acyl-carrier-protein] dehydratase: fabZ.
(28) trans-Hexadec-2-enoyl-[acp] <=> Hexadecanoyl-[acp]. Hexadecanoyl-[acp] + NAD+ <=> trans-Hexadec-2-enoyl-[acp] + NADH + H+ (R04969, EC 1.3.1.9). Catalysed by enoyl-[acyl-carrier protein] reductase I: HPELS_05810. Alternatively: Hexadecanoyl-[acp] + NADP+ <=> trans-Hexadec-2-enoyl-[acp] + NADPH + H+ (R04970, EC 1.3.1.10). Catalysed by enoyl-[acyl-carrier protein] reductase I: HPELS_05810.

Fatty acid biosynthesis, initiation (module M00082, complete in this genome)
(1) Acetyl-CoA <=> Malonyl-CoA. ATP + Acetyl-CoA + HCO3- <=> ADP + Orthophosphate + Malonyl-CoA (R00742, EC 6.4.1.2). Catalysed by acetyl-CoA carboxylase, biotin carboxylase subunit: HPELS_01270; acetyl-CoA carboxylase carboxyl transferase subunit alpha: HPELS_03785; acetyl-CoA carboxylase carboxyl transferase subunit beta: HPELS_01750; acetyl-CoA carboxylase biotin carboxyl carrier protein: HPELS_01275.
(2) Malonyl-CoA => Malonyl-[acyl-carrier protein]. Malonyl-CoA + Acyl-carrier protein <=> CoA + Malonyl-[acyl-carrier protein] (R01626, EC 2.3.1.39). Catalysed by [acyl-carrier-protein] S-malonyltransferase: HPELS_00465.
(3) From the substrate of step 1: Acetyl-CoA => Acetyl-[acyl-carrier protein]. Reaction R01624. No gene is listed for this step.
(4) Acetyl-[acyl-carrier protein] + Malonyl-[acyl-carrier protein] => Acetoacetyl-[acp]. Reaction R04355 (HPELS_03780), as in step 1 of module M00083.
Alternative to steps 3-4: Acetyl-CoA + Malonyl-[acyl-carrier protein] => Acetoacetyl-[acp]. Acetyl-CoA + Malonyl-[acyl-carrier protein] <=> Acetoacetyl-[acp] + CoA + CO2 (R10707, EC 2.3.1.180). Catalysed by 3-oxoacyl-[acyl-carrier-protein] synthase III: HPELS_05775.

Further reactions
Acyl-[acyl-carrier protein] + Malonyl-[acyl-carrier protein] => 3-Oxoacyl-[acyl-carrier protein]. Acyl-[acyl-carrier protein] + Malonyl-[acyl-carrier protein] <=> 3-Oxoacyl-[acyl-carrier protein] + CO2 + Acyl-carrier protein (R02768, EC 2.3.1.179). Catalysed by 3-oxoacyl-[acyl-carrier-protein] synthase II: HPELS_03780.
3-Oxoacyl-[acyl-carrier protein] <=> (3R)-3-Hydroxyacyl-[acyl-carrier protein]. (3R)-3-Hydroxyacyl-[acyl-carrier protein] + NADP+ <=> 3-Oxoacyl-[acyl-carrier protein] + NADPH + H+ (R02767, EC 1.1.1.100). Catalysed by 3-oxoacyl-[acyl-carrier protein] reductase: fabG.
(3R)-3-Hydroxyacyl-[acyl-carrier protein] <=> trans-2,3-Dehydroacyl-[acyl-carrier protein]. (3R)-3-Hydroxyacyl-[acyl-carrier protein] <=> trans-2,3-Dehydroacyl-[acyl-carrier protein] + H2O (R10208, EC 4.2.1.59). Catalysed by 3-hydroxyacyl-[acyl-carrier-protein] dehydratase: fabZ.
trans-2,3-Dehydroacyl-[acyl-carrier protein] <=> Acyl-[acyl-carrier protein]. Acyl-[acyl-carrier protein] + NAD+ <=> trans-2,3-Dehydroacyl-[acyl-carrier protein] + NADH + H+ (R01403, EC 1.3.1.9). Catalysed by enoyl-[acyl-carrier protein] reductase I: HPELS_05810.
trans-2,3-Dehydroacyl-[acyl-carrier protein] <=> Acyl-[acyl-carrier protein]. Acyl-[acyl-carrier protein] + NADP+ <=> trans-2,3-Dehydroacyl-[acyl-carrier protein] + NADPH + H+ (R01404, EC 1.3.1.10). Catalysed by enoyl-[acyl-carrier protein] reductase I: HPELS_05810.
Hexadecanoyl-[acp] + Malonyl-[acyl-carrier protein] => 3-Oxostearoyl-[acp]. Hexadecanoyl-[acp] + Malonyl-[acyl-carrier protein] <=> 3-Oxostearoyl-[acp] + Acyl-carrier protein + CO2 (R07762, EC 2.3.1.179). Catalysed by 3-oxoacyl-[acyl-carrier-protein] synthase II: HPELS_03780.
3-Oxostearoyl-[acp] <=> (3R)-3-Hydroxyoctadecanoyl-[acyl-carrier protein]. 3-Oxostearoyl-[acp] + NADPH + H+ <=> (3R)-3-Hydroxyoctadecanoyl-[acyl-carrier protein] + NADP+ (R07763, EC 1.1.1.100). Catalysed by 3-oxoacyl-[acyl-carrier protein] reductase: fabG.
(3R)-3-Hydroxyoctadecanoyl-[acyl-carrier protein] <=> (2E)-Octadecenoyl-[acp]. (3R)-3-Hydroxyoctadecanoyl-[acyl-carrier protein] <=> (2E)-Octadecenoyl-[acp] + H2O (R07764, EC 2.3.1.-, 4.2.1.-). Catalysed by 3-hydroxyacyl-[acyl-carrier-protein] dehydratase: fabZ.
(2E)-Octadecenoyl-[acp] <=> Octadecanoyl-[acyl-carrier protein]. (2E)-Octadecenoyl-[acp] + NADH + H+ <=> Octadecanoyl-[acyl-carrier protein] + NAD+ (R07765, EC 1.3.1.9). Catalysed by enoyl-[acyl-carrier protein] reductase I: HPELS_05810.

Other genes on the map
acpP (HPELS_03775): acyl carrier protein [K02078]

Modules complete in this genome
Fatty acid biosynthesis, initiation (M00082)
Fatty acid biosynthesis, elongation (M00083)
